# Metabolic pathways - Paraburkholderia bonniea (part 1 of 7)
KEGG pathway pbon01100
Organism: Paraburkholderia bonniea (Prokaryotes > Bacteria > Betaproteobacteria > Paraburkholderia)
Genes are placed on KEGG's reference pathway by orthology. The organism may not use every step.
Class: Pathway map

Fatty acid biosynthesis, elongation (module M00083, complete in this genome):
Step 1: Acetyl-[acyl-carrier protein] + Malonyl-[acyl-carrier protein] <=> Acetoacetyl-[acp]. Acetyl-[acyl-carrier protein] + Malonyl-[acyl-carrier protein] <=> Acetoacetyl-[acp] + CO2 + Acyl-carrier protein (R04355, EC 2.3.1.179, 2.3.1.41). Catalysed by 3-oxoacyl-[acyl-carrier-protein] synthase I: QS306_06840, QS306_06860, QS306_15630; 3-oxoacyl-[acyl-carrier-protein] synthase II: QS306_06855, fabF (QS306_10230).
Step 2: Acetoacetyl-[acp] <=> (3R)-3-Hydroxybutanoyl-[acyl-carrier protein]. (3R)-3-Hydroxybutanoyl-[acyl-carrier protein] + NADP+ <=> Acetoacetyl-[acp] + NADPH + H+ (R04533, EC 1.1.1.100). Catalysed by 3-oxoacyl-[acyl-carrier protein] reductase: QS306_06850, fabG (QS306_10240), QS306_15645.
Step 3: (3R)-3-Hydroxybutanoyl-[acyl-carrier protein] <=> But-2-enoyl-[acyl-carrier protein]. (3R)-3-Hydroxybutanoyl-[acyl-carrier protein] <=> But-2-enoyl-[acyl-carrier protein] + H2O (R04428, EC 4.2.1.59). Catalysed by 3-hydroxyacyl-[acyl-carrier-protein] dehydratase: fabZ (QS306_08645), QS306_15650.
Step 4: But-2-enoyl-[acyl-carrier protein] <=> Butyryl-[acp]. Butyryl-[acp] + NAD+ <=> But-2-enoyl-[acyl-carrier protein] + NADH + H+ (R04429, EC 1.3.1.9). Catalysed by enoyl-[acyl-carrier protein] reductase I: fabI (QS306_08925). Alternatively: Butyryl-[acp] + NADP+ <=> But-2-enoyl-[acyl-carrier protein] + NADPH + H+ (R04430, EC 1.3.1.10). Catalysed by enoyl-[acyl-carrier protein] reductase I: fabI.
Step 5: Butyryl-[acp] + Malonyl-[acyl-carrier protein] <=> 3-Oxohexanoyl-[acp]. Butyryl-[acp] + Malonyl-[acyl-carrier protein] <=> 3-Oxohexanoyl-[acp] + CO2 + Acyl-carrier protein (R04952, EC 2.3.1.179, 2.3.1.41). Catalysed by 3-oxoacyl-[acyl-carrier-protein] synthase I: QS306_06840, QS306_06860, QS306_15630; 3-oxoacyl-[acyl-carrier-protein] synthase II: QS306_06855, fabF.
Step 6: 3-Oxohexanoyl-[acp] <=> (3R)-3-Hydroxyhexanoyl-[acyl-carrier protein]. (3R)-3-Hydroxyhexanoyl-[acyl-carrier protein] + NADP+ <=> 3-Oxohexanoyl-[acp] + NADPH + H+ (R04953, EC 1.1.1.100). Catalysed by 3-oxoacyl-[acyl-carrier protein] reductase: QS306_06850, fabG, QS306_15645.
Step 7: (3R)-3-Hydroxyhexanoyl-[acyl-carrier protein] <=> trans-Hex-2-enoyl-[acp]. (3R)-3-Hydroxyhexanoyl-[acyl-carrier protein] <=> trans-Hex-2-enoyl-[acp] + H2O (R04954, EC 4.2.1.59). Catalysed by 3-hydroxyacyl-[acyl-carrier-protein] dehydratase: fabZ, QS306_15650.
Step 8: trans-Hex-2-enoyl-[acp] <=> Hexanoyl-[acp]. Hexanoyl-[acp] + NAD+ <=> trans-Hex-2-enoyl-[acp] + NADH + H+ (R04955, EC 1.3.1.9). Catalysed by enoyl-[acyl-carrier protein] reductase I: fabI. Alternatively: Hexanoyl-[acp] + NADP+ <=> trans-Hex-2-enoyl-[acp] + NADPH + H+ (R04956, EC 1.3.1.10). Catalysed by enoyl-[acyl-carrier protein] reductase I: fabI.
Step 9: Hexanoyl-[acp] + Malonyl-[acyl-carrier protein] <=> 3-Oxooctanoyl-[acp]. Hexanoyl-[acp] + Malonyl-[acyl-carrier protein] <=> 3-Oxooctanoyl-[acp] + CO2 + Acyl-carrier protein (R04957, EC 2.3.1.179, 2.3.1.41). Catalysed by 3-oxoacyl-[acyl-carrier-protein] synthase I: QS306_06840, QS306_06860, QS306_15630; 3-oxoacyl-[acyl-carrier-protein] synthase II: QS306_06855, fabF.
Step 10: 3-Oxooctanoyl-[acp] <=> (3R)-3-Hydroxyoctanoyl-[acyl-carrier protein]. (3R)-3-Hydroxyoctanoyl-[acyl-carrier protein] + NADP+ <=> 3-Oxooctanoyl-[acp] + NADPH + H+ (R04536, EC 1.1.1.100). Catalysed by 3-oxoacyl-[acyl-carrier protein] reductase: QS306_06850, fabG, QS306_15645.
Step 11: (3R)-3-Hydroxyoctanoyl-[acyl-carrier protein] <=> trans-Oct-2-enoyl-[acp]. (3R)-3-Hydroxyoctanoyl-[acyl-carrier protein] <=> trans-Oct-2-enoyl-[acp] + H2O (R04537, EC 4.2.1.59). Catalysed by 3-hydroxyacyl-[acyl-carrier-protein] dehydratase: fabZ, QS306_15650.
Step 12: trans-Oct-2-enoyl-[acp] <=> Octanoyl-[acp]. Octanoyl-[acp] + NAD+ <=> trans-Oct-2-enoyl-[acp] + NADH + H+ (R04958, EC 1.3.1.9). Catalysed by enoyl-[acyl-carrier protein] reductase I: fabI. Alternatively: Octanoyl-[acp] + NADP+ <=> trans-Oct-2-enoyl-[acp] + NADPH + H+ (R04959, EC 1.3.1.10). Catalysed by enoyl-[acyl-carrier protein] reductase I: fabI.
Step 13: Octanoyl-[acp] + Malonyl-[acyl-carrier protein] <=> 3-Oxodecanoyl-[acp]. Octanoyl-[acp] + Malonyl-[acyl-carrier protein] <=> 3-Oxodecanoyl-[acp] + CO2 + Acyl-carrier protein (R04960, EC 2.3.1.179, 2.3.1.41). Catalysed by 3-oxoacyl-[acyl-carrier-protein] synthase I: QS306_06840, QS306_06860, QS306_15630; 3-oxoacyl-[acyl-carrier-protein] synthase II: QS306_06855, fabF.
Step 14: 3-Oxodecanoyl-[acp] <=> (3R)-3-Hydroxydecanoyl-[acyl-carrier protein]. (3R)-3-Hydroxydecanoyl-[acyl-carrier protein] + NADP+ <=> 3-Oxodecanoyl-[acp] + NADPH (R04534, EC 1.1.1.100). Catalysed by 3-oxoacyl-[acyl-carrier protein] reductase: QS306_06850, fabG, QS306_15645.
Step 15: (3R)-3-Hydroxydecanoyl-[acyl-carrier protein] <=> trans-Dec-2-enoyl-[acp]. (3R)-3-Hydroxydecanoyl-[acyl-carrier protein] <=> trans-Dec-2-enoyl-[acp] + H2O (R04535, EC 4.2.1.59). Catalysed by 3-hydroxyacyl-[acyl-carrier-protein] dehydratase: fabZ, QS306_15650.
Step 16: trans-Dec-2-enoyl-[acp] <=> Decanoyl-[acp]. Decanoyl-[acp] + NAD+ <=> trans-Dec-2-enoyl-[acp] + NADH + H+ (R04961, EC 1.3.1.9). Catalysed by enoyl-[acyl-carrier protein] reductase I: fabI. Alternatively: Decanoyl-[acp] + NADP+ <=> trans-Dec-2-enoyl-[acp] + NADPH + H+ (R04962, EC 1.3.1.10). Catalysed by enoyl-[acyl-carrier protein] reductase I: fabI.
Step 17: Decanoyl-[acp] + Malonyl-[acyl-carrier protein] <=> 3-Oxododecanoyl-[acp]. Decanoyl-[acp] + Malonyl-[acyl-carrier protein] <=> 3-Oxododecanoyl-[acp] + CO2 + Acyl-carrier protein (R04963, EC 2.3.1.179, 2.3.1.41). Catalysed by 3-oxoacyl-[acyl-carrier-protein] synthase I: QS306_06840, QS306_06860, QS306_15630; 3-oxoacyl-[acyl-carrier-protein] synthase II: QS306_06855, fabF.
Step 18: 3-Oxododecanoyl-[acp] <=> (3R)-3-Hydroxydodecanoyl-[acyl-carrier protein]. (3R)-3-Hydroxydodecanoyl-[acyl-carrier protein] + NADP+ <=> 3-Oxododecanoyl-[acp] + NADPH + H+ (R04964, EC 1.1.1.100). Catalysed by 3-oxoacyl-[acyl-carrier protein] reductase: QS306_06850, fabG, QS306_15645.
Step 19: (3R)-3-Hydroxydodecanoyl-[acyl-carrier protein] <=> trans-Dodec-2-enoyl-[acp]. (3R)-3-Hydroxydodecanoyl-[acyl-carrier protein] <=> trans-Dodec-2-enoyl-[acp] + H2O (R04965, EC 4.2.1.59). Catalysed by 3-hydroxyacyl-[acyl-carrier-protein] dehydratase: fabZ, QS306_15650.
Step 20: trans-Dodec-2-enoyl-[acp] <=> Dodecanoyl-[acyl-carrier protein]. Dodecanoyl-[acyl-carrier protein] + NAD+ <=> trans-Dodec-2-enoyl-[acp] + NADH + H+ (R04724, EC 1.3.1.9). Catalysed by enoyl-[acyl-carrier protein] reductase I: fabI. Alternatively: Dodecanoyl-[acyl-carrier protein] + NADP+ <=> trans-Dodec-2-enoyl-[acp] + NADPH + H+ (R04725, EC 1.3.1.10). Catalysed by enoyl-[acyl-carrier protein] reductase I: fabI.
Step 21: Dodecanoyl-[acyl-carrier protein] + Malonyl-[acyl-carrier protein] <=> 3-Oxotetradecanoyl-[acp]. Dodecanoyl-[acyl-carrier protein] + Malonyl-[acyl-carrier protein] <=> 3-Oxotetradecanoyl-[acp] + CO2 + Acyl-carrier protein (R04726, EC 2.3.1.179, 2.3.1.41). Catalysed by 3-oxoacyl-[acyl-carrier-protein] synthase I: QS306_06840, QS306_06860, QS306_15630; 3-oxoacyl-[acyl-carrier-protein] synthase II: QS306_06855, fabF.
Step 22: 3-Oxotetradecanoyl-[acp] <=> (3R)-3-Hydroxytetradecanoyl-[acyl-carrier protein]. (3R)-3-Hydroxytetradecanoyl-[acyl-carrier protein] + NADP+ <=> 3-Oxotetradecanoyl-[acp] + NADPH + H+ (R04566, EC 1.1.1.100). Catalysed by 3-oxoacyl-[acyl-carrier protein] reductase: QS306_06850, fabG, QS306_15645.
Step 23: (3R)-3-Hydroxytetradecanoyl-[acyl-carrier protein] <=> trans-Tetradec-2-enoyl-[acp]. (3R)-3-Hydroxytetradecanoyl-[acyl-carrier protein] <=> trans-Tetradec-2-enoyl-[acp] + H2O (R04568, EC 4.2.1.59). Catalysed by 3-hydroxyacyl-[acyl-carrier-protein] dehydratase: fabZ, QS306_15650.
Step 24: trans-Tetradec-2-enoyl-[acp] <=> Tetradecanoyl-[acp]. Tetradecanoyl-[acp] + NAD+ <=> trans-Tetradec-2-enoyl-[acp] + NADH + H+ (R04966, EC 1.3.1.9). Catalysed by enoyl-[acyl-carrier protein] reductase I: fabI. Alternatively: Tetradecanoyl-[acp] + NADP+ <=> trans-Tetradec-2-enoyl-[acp] + NADPH + H+ (R04967, EC 1.3.1.10). Catalysed by enoyl-[acyl-carrier protein] reductase I: fabI.
Step 25: Tetradecanoyl-[acp] + Malonyl-[acyl-carrier protein] <=> 3-Oxohexadecanoyl-[acp]. Tetradecanoyl-[acp] + Malonyl-[acyl-carrier protein] <=> 3-Oxohexadecanoyl-[acp] + CO2 + Acyl-carrier protein (R04968, EC 2.3.1.179, 2.3.1.41). Catalysed by 3-oxoacyl-[acyl-carrier-protein] synthase I: QS306_06840, QS306_06860, QS306_15630; 3-oxoacyl-[acyl-carrier-protein] synthase II: QS306_06855, fabF.
Step 26: 3-Oxohexadecanoyl-[acp] <=> (3R)-3-Hydroxypalmitoyl-[acyl-carrier protein]. (3R)-3-Hydroxypalmitoyl-[acyl-carrier protein] + NADP+ <=> 3-Oxohexadecanoyl-[acp] + NADPH + H+ (R04543, EC 1.1.1.100). Catalysed by 3-oxoacyl-[acyl-carrier protein] reductase: QS306_06850, fabG, QS306_15645.
Step 27: (3R)-3-Hydroxypalmitoyl-[acyl-carrier protein] <=> trans-Hexadec-2-enoyl-[acp]. (3R)-3-Hydroxypalmitoyl-[acyl-carrier protein] <=> trans-Hexadec-2-enoyl-[acp] + H2O (R04544, EC 4.2.1.59). Catalysed by 3-hydroxyacyl-[acyl-carrier-protein] dehydratase: fabZ, QS306_15650.
Step 28: trans-Hexadec-2-enoyl-[acp] <=> Hexadecanoyl-[acp]. Hexadecanoyl-[acp] + NAD+ <=> trans-Hexadec-2-enoyl-[acp] + NADH + H+ (R04969, EC 1.3.1.9). Catalysed by enoyl-[acyl-carrier protein] reductase I: fabI. Alternatively: Hexadecanoyl-[acp] + NADP+ <=> trans-Hexadec-2-enoyl-[acp] + NADPH + H+ (R04970, EC 1.3.1.10). Catalysed by enoyl-[acyl-carrier protein] reductase I: fabI.

beta-Oxidation (module M00087, complete in this genome):
Step 1: Palmitoyl-CoA <=> trans-Hexadec-2-enoyl-CoA. Palmitoyl-CoA + FAD <=> trans-Hexadec-2-enoyl-CoA + FADH2 (R01279, EC 1.3.99.-). Catalysed by acyl-CoA dehydrogenase: QS306_07040.
Step 2: trans-Hexadec-2-enoyl-CoA <=> (S)-3-Hydroxyhexadecanoyl-CoA. (S)-3-Hydroxyhexadecanoyl-CoA <=> trans-Hexadec-2-enoyl-CoA + H2O (R04738, EC 4.2.1.17). Catalysed by enoyl-CoA hydratase: QS306_02940.
Step 3: (S)-3-Hydroxyhexadecanoyl-CoA <=> 3-Oxopalmitoyl-CoA. (S)-3-Hydroxyhexadecanoyl-CoA + NAD+ <=> 3-Oxopalmitoyl-CoA + NADH + H+ (R04737, EC 1.1.1.35). Catalysed by 3-hydroxyacyl-CoA dehydrogenase: QS306_03295, QS306_07795.
Step 4: 3-Oxopalmitoyl-CoA <=> Tetradecanoyl-CoA + Acetyl-CoA. Tetradecanoyl-CoA + Acetyl-CoA <=> CoA + 3-Oxopalmitoyl-CoA (R03991, EC 2.3.1.16). Catalysed by acetyl-CoA acyltransferase: QS306_03300.
Step 5: Tetradecanoyl-CoA <=> trans-Tetradec-2-enoyl-CoA. Tetradecanoyl-CoA + FAD <=> trans-Tetradec-2-enoyl-CoA + FADH2 (R03990, EC 1.3.99.-). Catalysed by acyl-CoA dehydrogenase: QS306_07040.
Step 6: trans-Tetradec-2-enoyl-CoA <=> (S)-3-Hydroxytetradecanoyl-CoA. (S)-3-Hydroxytetradecanoyl-CoA <=> trans-Tetradec-2-enoyl-CoA + H2O (R04740, EC 4.2.1.17). Catalysed by enoyl-CoA hydratase: QS306_02940.
Step 7: (S)-3-Hydroxytetradecanoyl-CoA <=> 3-Oxotetradecanoyl-CoA. (S)-3-Hydroxytetradecanoyl-CoA + NAD+ <=> 3-Oxotetradecanoyl-CoA + NADH (R04739, EC 1.1.1.35). Catalysed by 3-hydroxyacyl-CoA dehydrogenase: QS306_03295, QS306_07795.
Step 8: 3-Oxotetradecanoyl-CoA <=> Lauroyl-CoA + Acetyl-CoA. Lauroyl-CoA + Acetyl-CoA <=> CoA + 3-Oxotetradecanoyl-CoA (R03858, EC 2.3.1.16). Catalysed by acetyl-CoA acyltransferase: QS306_03300.
Step 9: Lauroyl-CoA <=> 2-trans-Dodecenoyl-CoA. Lauroyl-CoA + FAD <=> 2-trans-Dodecenoyl-CoA + FADH2 (R03857, EC 1.3.99.-). Catalysed by acyl-CoA dehydrogenase: QS306_07040.
Step 10: 2-trans-Dodecenoyl-CoA <=> (S)-3-Hydroxydodecanoyl-CoA. (S)-3-Hydroxydodecanoyl-CoA <=> 2-trans-Dodecenoyl-CoA + H2O (R04170, EC 4.2.1.17). Catalysed by enoyl-CoA hydratase: QS306_02940.
Step 11: (S)-3-Hydroxydodecanoyl-CoA <=> 3-Oxododecanoyl-CoA. (S)-3-Hydroxydodecanoyl-CoA + NAD+ <=> 3-Oxododecanoyl-CoA + NADH + H+ (R04741, EC 1.1.1.35). Catalysed by 3-hydroxyacyl-CoA dehydrogenase: QS306_03295, QS306_07795.
Step 12: 3-Oxododecanoyl-CoA <=> Decanoyl-CoA + Acetyl-CoA. Decanoyl-CoA + Acetyl-CoA <=> CoA + 3-Oxododecanoyl-CoA (R04742, EC 2.3.1.16). Catalysed by acetyl-CoA acyltransferase: QS306_03300.
Step 13: Decanoyl-CoA <=> trans-Dec-2-enoyl-CoA. Decanoyl-CoA + FAD <=> trans-Dec-2-enoyl-CoA + FADH2 (R04754, EC 1.3.99.-). Catalysed by acyl-CoA dehydrogenase: QS306_07040.
Step 14: trans-Dec-2-enoyl-CoA <=> (S)-Hydroxydecanoyl-CoA. (S)-Hydroxydecanoyl-CoA <=> trans-Dec-2-enoyl-CoA + H2O (R04744, EC 4.2.1.17). Catalysed by enoyl-CoA hydratase: QS306_02940.
Step 15: (S)-Hydroxydecanoyl-CoA <=> 3-Oxodecanoyl-CoA. (S)-Hydroxydecanoyl-CoA + NAD+ <=> 3-Oxodecanoyl-CoA + NADH + H+ (R04743, EC 1.1.1.35). Catalysed by 3-hydroxyacyl-CoA dehydrogenase: QS306_03295, QS306_07795.
Step 16: 3-Oxodecanoyl-CoA <=> Octanoyl-CoA + Acetyl-CoA. Octanoyl-CoA + Acetyl-CoA <=> CoA + 3-Oxodecanoyl-CoA (R03778, EC 2.3.1.16). Catalysed by acetyl-CoA acyltransferase: QS306_03300.
Step 17: Octanoyl-CoA <=> trans-Oct-2-enoyl-CoA. Octanoyl-CoA + FAD <=> trans-Oct-2-enoyl-CoA + FADH2 (R03777, EC 1.3.99.-). Catalysed by acyl-CoA dehydrogenase: QS306_07040.
Step 18: trans-Oct-2-enoyl-CoA <=> (S)-3-Hydroxyoctanoyl-CoA. (S)-3-Hydroxyoctanoyl-CoA <=> trans-Oct-2-enoyl-CoA + H2O (R04746, EC 4.2.1.17). Catalysed by enoyl-CoA hydratase: QS306_02940.
Step 19: (S)-3-Hydroxyoctanoyl-CoA <=> 3-Oxooctanoyl-CoA. (S)-3-Hydroxyoctanoyl-CoA + NAD+ <=> 3-Oxooctanoyl-CoA + NADH + H+ (R04745, EC 1.1.1.35). Catalysed by 3-hydroxyacyl-CoA dehydrogenase: QS306_03295, QS306_07795.
Step 20: 3-Oxooctanoyl-CoA <=> Hexanoyl-CoA + Acetyl-CoA. Hexanoyl-CoA + Acetyl-CoA <=> CoA + 3-Oxooctanoyl-CoA (R04747, EC 2.3.1.16). Catalysed by acetyl-CoA acyltransferase: QS306_03300.
Step 21: Hexanoyl-CoA <=> trans-Hex-2-enoyl-CoA. Hexanoyl-CoA + FAD <=> trans-Hex-2-enoyl-CoA + FADH2 (R04751, EC 1.3.8.1, 1.3.99.-). Catalysed by butyryl-CoA dehydrogenase: QS306_13540; acyl-CoA dehydrogenase: QS306_07040.
Step 22: trans-Hex-2-enoyl-CoA <=> (S)-Hydroxyhexanoyl-CoA. (S)-Hydroxyhexanoyl-CoA <=> trans-Hex-2-enoyl-CoA + H2O (R04749, EC 4.2.1.17). Catalysed by enoyl-CoA hydratase: QS306_02940.
Step 23: (S)-Hydroxyhexanoyl-CoA <=> 3-Oxohexanoyl-CoA. (S)-Hydroxyhexanoyl-CoA + NAD+ <=> 3-Oxohexanoyl-CoA + NADH + H+ (R04748, EC 1.1.1.35). Catalysed by 3-hydroxyacyl-CoA dehydrogenase: QS306_03295, QS306_07795.
Step 24: 3-Oxohexanoyl-CoA <=> Butanoyl-CoA + Acetyl-CoA. Acetyl-CoA + Butanoyl-CoA <=> CoA + 3-Oxohexanoyl-CoA (R01177, EC 2.3.1.16, 2.3.1.9). Catalysed by acetyl-CoA C-acetyltransferase: QS306_07530, QS306_07805, QS306_13525; acetyl-CoA acyltransferase: QS306_03300.
Step 25: Butanoyl-CoA <=> Crotonoyl-CoA. Butanoyl-CoA + FAD <=> FADH2 + Crotonoyl-CoA (R01175, EC 1.3.8.1, 1.3.99.-). Catalysed by butyryl-CoA dehydrogenase: QS306_13540; acyl-CoA dehydrogenase: QS306_07040.
Step 26: Crotonoyl-CoA <=> (S)-3-Hydroxybutanoyl-CoA. (S)-3-Hydroxybutanoyl-CoA <=> Crotonoyl-CoA + H2O (R03026, EC 4.2.1.17). Catalysed by enoyl-CoA hydratase: QS306_02940.
Step 27: (S)-3-Hydroxybutanoyl-CoA <=> Acetoacetyl-CoA. (S)-3-Hydroxybutanoyl-CoA + NAD+ <=> Acetoacetyl-CoA + NADH + H+ (R01975, EC 1.1.1.35). Catalysed by 3-hydroxyacyl-CoA dehydrogenase: QS306_03295, QS306_07795.
Step 28: Acetoacetyl-CoA <=> Acetyl-CoA. 2 Acetyl-CoA <=> CoA + Acetoacetyl-CoA (R00238, EC 2.3.1.16, 2.3.1.9). Catalysed by acetyl-CoA C-acetyltransferase: QS306_07530, QS306_07805, QS306_13525; acetyl-CoA acyltransferase: QS306_03300.

Citrate cycle (TCA cycle, Krebs cycle) (module M00009, complete in this genome):
Step 1: Acetyl-CoA + Oxaloacetate <=> Citrate. Citrate + CoA <=> Acetyl-CoA + H2O + Oxaloacetate (R00351, EC 2.3.3.1, 2.3.3.5). Catalysed by citrate synthase: gltA (QS306_16850); 2-methylcitrate synthase: prpC (QS306_16900).
Step 2: Citrate <=> Isocitrate. Citrate <=> cis-Aconitate + H2O (R01325, EC 4.2.1.3). Catalysed by aconitate hydratase: acnA (QS306_16915). Then: Isocitrate <=> cis-Aconitate + H2O (R01900, EC 4.2.1.3). Catalysed by aconitate hydratase: acnA. Alternatively: Citrate <=> Isocitrate (R01324, EC 4.2.1.3). Catalysed by aconitate hydratase: acnA.
Step 3: Isocitrate <=> 2-Oxoglutarate. Isocitrate + NADP+ <=> Oxalosuccinate + NADPH + H+ (R01899, EC 1.1.1.42). Catalysed by isocitrate dehydrogenase: icd (QS306_11050). Then: Oxalosuccinate <=> 2-Oxoglutarate + CO2 (R00268, EC 1.1.1.42). Catalysed by isocitrate dehydrogenase: icd. Alternatively: Isocitrate + NADP+ <=> 2-Oxoglutarate + CO2 + NADPH + H+ (R00267, EC 1.1.1.42). Catalysed by isocitrate dehydrogenase: icd.
Step 4: 2-Oxoglutarate + Enzyme N6-(lipoyl)lysine => [Dihydrolipoyllysine-residue succinyltransferase] S-succinyldihydrolipoyllysine. 2-Oxoglutarate + Thiamin diphosphate <=> 3-Carboxy-1-hydroxypropyl-ThPP + CO2 (R00621, EC 1.2.4.2). Catalysed by 2-oxoglutarate dehydrogenase E1 component: QS306_06470. Then: 3-Carboxy-1-hydroxypropyl-ThPP + Enzyme N6-(lipoyl)lysine <=> [Dihydrolipoyllysine-residue succinyltransferase] S-succinyldihydrolipoyllysine + Thiamin diphosphate (R03316, EC 1.2.4.2). Catalysed by 2-oxoglutarate dehydrogenase E1 component: QS306_06470. Alternatively: 2-Oxoglutarate + Enzyme N6-(lipoyl)lysine <=> [Dihydrolipoyllysine-residue succinyltransferase] S-succinyldihydrolipoyllysine + CO2 (R01700, EC 1.2.4.2). Catalysed by 2-oxoglutarate dehydrogenase E1 component: QS306_06470.
Step 5: [Dihydrolipoyllysine-residue succinyltransferase] S-succinyldihydrolipoyllysine => Succinyl-CoA + Enzyme N6-(dihydrolipoyl)lysine. Succinyl-CoA + Enzyme N6-(dihydrolipoyl)lysine <=> CoA + [Dihydrolipoyllysine-residue succinyltransferase] S-succinyldihydrolipoyllysine (R02570, EC 2.3.1.61). Catalysed by 2-oxoglutarate dehydrogenase E2 component (dihydrolipoamide succinyltransferase): odhB (QS306_06475).
Step 6: Enzyme N6-(dihydrolipoyl)lysine <=> Enzyme N6-(lipoyl)lysine. Enzyme N6-(dihydrolipoyl)lysine + NAD+ <=> Enzyme N6-(lipoyl)lysine + NADH + H+ (R07618, EC 1.8.1.4). Catalysed by dihydrolipoyl dehydrogenase: lpdA (QS306_05775), lpdA (QS306_06480).
Step 7: Succinyl-CoA <=> Succinate. ATP + Succinate + CoA <=> ADP + Orthophosphate + Succinyl-CoA (R00405, EC 6.2.1.5). Catalysed by succinyl-CoA synthetase alpha subunit: sucD (QS306_11640); succinyl-CoA synthetase beta subunit: sucC (QS306_11645). Alternatively: Succinyl-CoA + Acetate <=> Acetyl-CoA + Succinate (R10343, EC 2.8.3.18). Catalysed by succinyl-CoA:acetate CoA-transferase: QS306_14770.
Step 8: Succinate <=> Fumarate. Quinone + Succinate <=> Hydroquinone + Fumarate (R02164, EC 1.3.5.1). Catalysed by succinate dehydrogenase flavoprotein subunit: sdhA (QS306_16865); succinate dehydrogenase iron-sulfur subunit: QS306_16860; succinate dehydrogenase cytochrome b subunit: sdhC (QS306_16875); succinate dehydrogenase membrane anchor subunit: sdhD (QS306_16870).
Step 9: Fumarate <=> (S)-Malate. (S)-Malate <=> Fumarate + H2O (R01082, EC 4.2.1.2). Catalysed by fumarate hydratase, class I: QS306_05590; fumarate hydratase subunit alpha: QS306_13205; fumarate hydratase subunit beta: QS306_13200; fumarate hydratase, class II: fumC (QS306_10415).
Step 10: (S)-Malate <=> Oxaloacetate. (S)-Malate + NAD+ <=> Oxaloacetate + NADH + H+ (R00342, EC 1.1.1.37). Catalysed by malate dehydrogenase: QS306_16885.

Tetrahydrofolate biosynthesis, GTP => THF (module M00126, complete in this genome):
Step 1: GTP <=> Formamidopyrimidine nucleoside triphosphate. GTP + H2O <=> Formamidopyrimidine nucleoside triphosphate (R00428, EC 3.5.4.16). Catalysed by GTP cyclohydrolase IA: folE (QS306_14105); GTP cyclohydrolase IB: folE2 (QS306_09555).
Step 2: Formamidopyrimidine nucleoside triphosphate <=> 2,5-Diaminopyrimidine nucleoside triphosphate. Formamidopyrimidine nucleoside triphosphate + H2O <=> 2,5-Diaminopyrimidine nucleoside triphosphate + Formate (R05046, EC 3.5.4.16). Catalysed by GTP cyclohydrolase IA: folE; GTP cyclohydrolase IB: folE2.
Step 3: 2,5-Diaminopyrimidine nucleoside triphosphate <=> 2,5-Diamino-6-(5'-triphosphoryl-3',4'-trihydroxy-2'-oxopentyl)-amino-4-oxopyrimidine (R05048, EC 3.5.4.16). Catalysed by GTP cyclohydrolase IA: folE; GTP cyclohydrolase IB: folE2.
Step 4: 2,5-Diamino-6-(5'-triphosphoryl-3',4'-trihydroxy-2'-oxopentyl)-amino-4-oxopyrimidine <=> 7,8-Dihydroneopterin 3'-triphosphate. 7,8-Dihydroneopterin 3'-triphosphate + H2O <=> 2,5-Diamino-6-(5'-triphosphoryl-3',4'-trihydroxy-2'-oxopentyl)-amino-4-oxopyrimidine (R04639, EC 3.5.4.16). Catalysed by GTP cyclohydrolase IA: folE; GTP cyclohydrolase IB: folE2.
Step 5: 7,8-Dihydroneopterin 3'-triphosphate <=> Dihydroneopterin phosphate. 7,8-Dihydroneopterin 3'-triphosphate + H2O <=> Dihydroneopterin phosphate + Diphosphate (R04638, EC 3.6.1.67). Catalysed by dihydroneopterin triphosphate diphosphatase: nudB (QS306_03275).
Step 6: Dihydroneopterin phosphate <=> 7,8-Dihydroneopterin. Reaction R04621. No gene is listed for this step.
Step 7: 7,8-Dihydroneopterin <=> 6-(Hydroxymethyl)-7,8-dihydropterin. 7,8-Dihydroneopterin <=> Glycolaldehyde + 6-(Hydroxymethyl)-7,8-dihydropterin (R03504, EC 4.1.2.25). Catalysed by 7,8-dihydroneopterin aldolase/epimerase/oxygenase: QS306_02120.
Step 8: 6-(Hydroxymethyl)-7,8-dihydropterin <=> 6-Hydroxymethyl-7,8-dihydropterin diphosphate. ATP + 6-(Hydroxymethyl)-7,8-dihydropterin <=> AMP + 6-Hydroxymethyl-7,8-dihydropterin diphosphate (R03503, EC 2.7.6.3). Catalysed by 2-amino-4-hydroxy-6-hydroxymethyldihydropteridine diphosphokinase: folK (QS306_11730).
Step 9: From the product of step 7: 6-(Hydroxymethyl)-7,8-dihydropterin <=> Dihydropteroate. 6-(Hydroxymethyl)-7,8-dihydropterin + 4-Aminobenzoate <=> Dihydropteroate + H2O (R03066, EC 2.5.1.15). Catalysed by dihydropteroate synthase: folP (QS306_09965).
Step 10: From the product of step 8: 6-Hydroxymethyl-7,8-dihydropterin diphosphate <=> Dihydropteroate. 6-Hydroxymethyl-7,8-dihydropterin diphosphate + 4-Aminobenzoate <=> Diphosphate + Dihydropteroate (R03067, EC 2.5.1.15). Catalysed by dihydropteroate synthase: folP.
Step 11: Dihydropteroate <=> Dihydrofolate. ATP + Dihydropteroate + L-Glutamate <=> ADP + Orthophosphate + Dihydrofolate (R02237, EC 6.3.2.12, 6.3.2.17). Catalysed by dihydrofolate synthase / folylpolyglutamate synthase: folC (QS306_16785).
Step 12: Dihydrofolate <=> Tetrahydrofolate. Tetrahydrofolate + NAD+ <=> Dihydrofolate + NADH + H+ (R00936, EC 1.5.1.3). Catalysed by dihydrofolate reductase: QS306_05095. Alternatively: Tetrahydrofolate + NADP+ <=> Dihydrofolate + NADPH + H+ (R00939, EC 1.5.1.3). Catalysed by dihydrofolate reductase: QS306_05095.

De novo purine biosynthesis, PRPP + glutamine => IMP (module M00048, complete in this genome):
Step 1: 5-Phospho-alpha-D-ribose 1-diphosphate + L-Glutamine <=> 5-Phosphoribosylamine. 5-Phosphoribosylamine + Diphosphate + L-Glutamate <=> L-Glutamine + 5-Phospho-alpha-D-ribose 1-diphosphate + H2O (R01072, EC 2.4.2.14). Catalysed by amidophosphoribosyltransferase: purF (QS306_16770).
Step 2: 5-Phosphoribosylamine <=> 5'-Phosphoribosylglycinamide. ATP + 5-Phosphoribosylamine + Glycine <=> ADP + Orthophosphate + 5'-Phosphoribosylglycinamide (R04144, EC 6.3.4.13). Catalysed by phosphoribosylamine---glycine ligase: purD (QS306_16225).
Step 3: 5'-Phosphoribosylglycinamide <=> 5'-Phosphoribosyl-N-formylglycinamide. 10-Formyltetrahydrofolate + 5'-Phosphoribosylglycinamide <=> Tetrahydrofolate + 5'-Phosphoribosyl-N-formylglycinamide (R04325, EC 2.1.2.2). Catalysed by phosphoribosylglycinamide formyltransferase 1: purN (QS306_10910). Alternatively: Formate + ATP + 5'-Phosphoribosylglycinamide <=> ADP + Orthophosphate + 5'-Phosphoribosyl-N-formylglycinamide (R06974, EC 6.3.1.21). Catalysed by phosphoribosylglycinamide formyltransferase 2: purT (QS306_16350).
Step 4: 5'-Phosphoribosyl-N-formylglycinamide <=> 2-(Formamido)-N1-(5'-phosphoribosyl)acetamidine. ATP + 5'-Phosphoribosyl-N-formylglycinamide + L-Glutamine + H2O <=> ADP + Orthophosphate + 2-(Formamido)-N1-(5'-phosphoribosyl)acetamidine + L-Glutamate (R04463, EC 6.3.5.3). Catalysed by phosphoribosylformylglycinamidine synthase: purL (QS306_07765).
Step 5: 2-(Formamido)-N1-(5'-phosphoribosyl)acetamidine <=> Aminoimidazole ribotide. ATP + 2-(Formamido)-N1-(5'-phosphoribosyl)acetamidine <=> ADP + Orthophosphate + Aminoimidazole ribotide (R04208, EC 6.3.3.1). Catalysed by phosphoribosylformylglycinamidine cyclo-ligase: purM (QS306_11705).
Step 6: Aminoimidazole ribotide <=> 5-Carboxyamino-1-(5-phospho-D-ribosyl)imidazole. ATP + Aminoimidazole ribotide + HCO3- <=> ADP + Orthophosphate + 5-Carboxyamino-1-(5-phospho-D-ribosyl)imidazole (R07404, EC 6.3.4.18). Catalysed by 5-(carboxyamino)imidazole ribonucleotide synthase: QS306_11480.
Step 7: 5-Carboxyamino-1-(5-phospho-D-ribosyl)imidazole <=> 1-(5-Phospho-D-ribosyl)-5-amino-4-imidazolecarboxylate (R07405, EC 5.4.99.18). Catalysed by 5-(carboxyamino)imidazole ribonucleotide mutase: purE (QS306_11485).
Step 8: 1-(5-Phospho-D-ribosyl)-5-amino-4-imidazolecarboxylate <=> 1-(5'-Phosphoribosyl)-5-amino-4-(N-succinocarboxamide)-imidazole. ATP + 1-(5-Phospho-D-ribosyl)-5-amino-4-imidazolecarboxylate + L-Aspartate <=> ADP + Orthophosphate + 1-(5'-Phosphoribosyl)-5-amino-4-(N-succinocarboxamide)-imidazole (R04591, EC 6.3.2.6). Catalysed by phosphoribosylaminoimidazole-succinocarboxamide synthase: QS306_11490.
Step 9: 1-(5'-Phosphoribosyl)-5-amino-4-(N-succinocarboxamide)-imidazole <=> 1-(5'-Phosphoribosyl)-5-amino-4-imidazolecarboxamide. 1-(5'-Phosphoribosyl)-5-amino-4-(N-succinocarboxamide)-imidazole <=> Fumarate + 1-(5'-Phosphoribosyl)-5-amino-4-imidazolecarboxamide (R04559, EC 4.3.2.2). Catalysed by adenylosuccinate lyase: purB (QS306_12200).
Step 10: 1-(5'-Phosphoribosyl)-5-amino-4-imidazolecarboxamide <=> 1-(5'-Phosphoribosyl)-5-formamido-4-imidazolecarboxamide. 10-Formyltetrahydrofolate + 1-(5'-Phosphoribosyl)-5-amino-4-imidazolecarboxamide <=> Tetrahydrofolate + 1-(5'-Phosphoribosyl)-5-formamido-4-imidazolecarboxamide (R04560, EC 2.1.2.3). Catalysed by phosphoribosylaminoimidazolecarboxamide formyltransferase / IMP cyclohydrolase: purH (QS306_12060).
Step 11: 1-(5'-Phosphoribosyl)-5-formamido-4-imidazolecarboxamide <=> IMP. IMP + H2O <=> 1-(5'-Phosphoribosyl)-5-formamido-4-imidazolecarboxamide (R01127, EC 3.5.4.10). Catalysed by phosphoribosylaminoimidazolecarboxamide formyltransferase / IMP cyclohydrolase: purH.

Pentose phosphate pathway (Pentose phosphate cycle) (module M00004, complete in this genome):
Step 1: beta-D-Glucose 6-phosphate <=> D-Glucono-1,5-lactone 6-phosphate. beta-D-Glucose 6-phosphate + NADP+ <=> D-Glucono-1,5-lactone 6-phosphate + NADPH + H+ (R02736, EC 1.1.1.363, 1.1.1.49). Catalysed by glucose-6-phosphate 1-dehydrogenase: zwf (QS306_04470), zwf (QS306_15785). Alternatively: beta-D-Glucose 6-phosphate + NAD+ <=> D-Glucono-1,5-lactone 6-phosphate + NADH + H+ (R10907, EC 1.1.1.363). Catalysed by glucose-6-phosphate 1-dehydrogenase: zwf.
Step 2: D-Glucono-1,5-lactone 6-phosphate <=> 6-Phospho-D-gluconate. D-Glucono-1,5-lactone 6-phosphate + H2O <=> 6-Phospho-D-gluconate (R02035, EC 3.1.1.31). Catalysed by 6-phosphogluconolactonase: pgl (QS306_04465); 6-phosphogluconolactonase: QS306_16410.
Step 3: 6-Phospho-D-gluconate <=> D-Ribulose 5-phosphate. 6-Phospho-D-gluconate + NADP+ <=> D-Ribulose 5-phosphate + CO2 + NADPH + H+ (R01528, EC 1.1.1.44). Catalysed by 6-phosphogluconate dehydrogenase: gndA (QS306_15100). Alternatively: 6-Phospho-D-gluconate + NAD+ <=> D-Ribulose 5-phosphate + CO2 + NADH + H+ (R10221, EC 1.1.1.343). Catalysed by 6-phosphogluconate dehydrogenase: gndA.
Step 4: D-Ribulose 5-phosphate <=> D-Xylulose 5-phosphate (R01529, EC 5.1.3.1). Catalysed by ribulose-phosphate 3-epimerase: rpe (QS306_02925).
Step 5: From the product of step 3: D-Ribulose 5-phosphate <=> D-Ribose 5-phosphate. D-Ribose 5-phosphate <=> D-Ribulose 5-phosphate (R01056, EC 5.3.1.6). Catalysed by ribose 5-phosphate isomerase A: rpiA (QS306_07075).
Step 6: D-Ribose 5-phosphate + D-Xylulose 5-phosphate <=> Sedoheptulose 7-phosphate + D-Glyceraldehyde 3-phosphate. Sedoheptulose 7-phosphate + D-Glyceraldehyde 3-phosphate <=> D-Ribose 5-phosphate + D-Xylulose 5-phosphate (R01641, EC 2.2.1.1). Catalysed by transketolase: tkt (QS306_12295).
Step 7: Sedoheptulose 7-phosphate + D-Glyceraldehyde 3-phosphate <=> D-Erythrose 4-phosphate + D-Fructose 6-phosphate (R08575, EC 2.2.1.2). Catalysed by transaldolase: tal (QS306_16485).
Step 8: D-Erythrose 4-phosphate + D-Xylulose 5-phosphate <=> D-Fructose 6-phosphate + D-Glyceraldehyde 3-phosphate. D-Fructose 6-phosphate + D-Glyceraldehyde 3-phosphate <=> D-Erythrose 4-phosphate + D-Xylulose 5-phosphate (R01067, EC 2.2.1.1). Catalysed by transketolase: tkt.
Step 9: D-Fructose 6-phosphate <=> alpha-D-Glucose 6-phosphate. alpha-D-Glucose 6-phosphate <=> D-Fructose 6-phosphate (R13199, EC 5.3.1.9). Catalysed by glucose-6-phosphate isomerase: pgi (QS306_07745).
Step 10: alpha-D-Glucose 6-phosphate <=> beta-D-Glucose 6-phosphate (R02739, EC 5.3.1.9). Catalysed by glucose-6-phosphate isomerase: pgi.

Valine/isoleucine biosynthesis, pyruvate => valine / 2-oxobutanoate => isoleucine (module M00019, complete in this genome):
Step 1: Pyruvate <=> (S)-2-Acetolactate. (S)-2-Acetolactate + CO2 <=> 2 Pyruvate (R00226, EC 2.2.1.6). Catalysed by acetolactate synthase I/II/III large subunit: QS306_01410, QS306_16110, QS306_16335; acetolactate synthase I/III small subunit: ilvN (QS306_16105).
Step 2: (S)-2-Acetolactate <=> 3-Hydroxy-3-methyl-2-oxobutanoic acid (R05071, EC 1.1.1.86). Catalysed by ketol-acid reductoisomerase: ilvC (QS306_16100).
Step 3: 3-Hydroxy-3-methyl-2-oxobutanoic acid => (R)-2,3-Dihydroxy-3-methylbutanoate. (R)-2,3-Dihydroxy-3-methylbutanoate + NADP+ <=> 3-Hydroxy-3-methyl-2-oxobutanoic acid + NADPH + H+ (R04440, EC 1.1.1.86). Catalysed by ketol-acid reductoisomerase: ilvC.
Alternative to steps 2-3: (S)-2-Acetolactate => (R)-2,3-Dihydroxy-3-methylbutanoate. (R)-2,3-Dihydroxy-3-methylbutanoate + NADP+ <=> (S)-2-Acetolactate + NADPH + H+ (R04439, EC 1.1.1.86). Catalysed by ketol-acid reductoisomerase: ilvC.
Step 4: (R)-2,3-Dihydroxy-3-methylbutanoate <=> 3-Methyl-2-oxobutanoic acid. (R)-2,3-Dihydroxy-3-methylbutanoate <=> 3-Methyl-2-oxobutanoic acid + H2O (R04441, EC 4.2.1.9). Catalysed by dihydroxy-acid dehydratase: ilvD (QS306_10575).
Step 5: 3-Methyl-2-oxobutanoic acid <=> L-Valine. L-Valine + 2-Oxoglutarate <=> 3-Methyl-2-oxobutanoic acid + L-Glutamate (R01214, EC 2.6.1.42). Catalysed by branched-chain amino acid aminotransferase: QS306_11520.
Step 6: New starting compound: 2-Oxobutanoate <=> (S)-2-Aceto-2-hydroxybutanoate. Pyruvate + 2-Oxobutanoate <=> (S)-2-Aceto-2-hydroxybutanoate + CO2 (R08648, EC 2.2.1.6). Catalysed by acetolactate synthase I/II/III large subunit: QS306_01410, QS306_16110, QS306_16335; acetolactate synthase I/III small subunit: ilvN.
Step 7: (S)-2-Aceto-2-hydroxybutanoate <=> (R)-3-Hydroxy-3-methyl-2-oxopentanoate (R05069, EC 1.1.1.86). Catalysed by ketol-acid reductoisomerase: ilvC.
Step 8: (R)-3-Hydroxy-3-methyl-2-oxopentanoate => (R)-2,3-Dihydroxy-3-methylpentanoate. (R)-2,3-Dihydroxy-3-methylpentanoate + NADP+ <=> (R)-3-Hydroxy-3-methyl-2-oxopentanoate + NADPH + H+ (R05068, EC 1.1.1.86). Catalysed by ketol-acid reductoisomerase: ilvC.
Step 9: (R)-2,3-Dihydroxy-3-methylpentanoate <=> (S)-3-Methyl-2-oxopentanoic acid. (R)-2,3-Dihydroxy-3-methylpentanoate <=> (S)-3-Methyl-2-oxopentanoic acid + H2O (R05070, EC 4.2.1.9). Catalysed by dihydroxy-acid dehydratase: ilvD.
